Cardiolipin Biosynthesis CL(18:1(11Z)/16:0/18:1(9Z)/22:5(7Z,10Z,13Z,16Z,19Z)) (SMP0078632, PW079648)

Organism: Bos taurus
Category: Metabolic

Steps
1. NADH + Dihydroxyacetone phosphate + Hydrogen Ion => NAD + Glycerol 3-phosphate; enzyme: Glycerol-3-phosphate dehydrogenase [NAD(+)], cytoplasmic (GPD1)
2. Glycerol 3-phosphate + cis-Vaccenoyl-CoA => Coenzyme A + LPA(18:1(11Z)/0:0); enzyme: Dihydroxyacetone phosphate acyltransferase (GNPAT)
3. Palmityl-CoA + LPA(18:1(11Z)/0:0) => Coenzyme A + PA(18:1(11Z)/16:0); enzyme: 1-acyl-sn-glycerol-3-phosphate acyltransferase delta (AGPAT4)
4. Transport: PA(18:1(11Z)/16:0) [Mitochondrial Outer Membrane] => PA(18:1(11Z)/16:0) [Mitochondrial Inner Membrane]
5. Cytidine triphosphate + PA(18:1(11Z)/16:0) => CDP-DG(18:1(11Z)/16:0) + Pyrophosphate; enzyme: Phosphatidate cytidylyltransferase 2 (CDS2); EC 2.7.7.41
6. CDP-DG(18:1(11Z)/16:0) + Glycerol 3-phosphate => Cytidine monophosphate + PGP(18:1(11Z)/16:0); enzyme: CDP-diacylglycerol--glycerol-3-phosphate 3-phosphatidyltransferase, mitochondrial (PGS1); EC 2.7.8.5
7. Water + PGP(18:1(11Z)/16:0) => PG(18:1(11Z)/16:0) + Phosphate; enzyme: Protein tyrosine phosphatase, mitochondrial 1 (PTPMT1)
8. PG(18:1(11Z)/16:0) + CDP-DG(18:1(9Z)/22:5(7Z,10Z,13Z,16Z,19Z)) => CL(18:1(11Z)/16:0/18:1(9Z)/22:5(7Z,10Z,13Z,16Z,19Z)) + Cytidine monophosphate; enzyme: CRLS1 protein (CRLS1)

Linked pathways
Glycolysis via Dihydroxyacetone phosphate

Proteins
Glycerol-3-phosphate dehydrogenase [NAD(+)], cytoplasmic (GPD1, Q5EA88); Phosphatidate cytidylyltransferase 2 (CDS2, A0JNC1); Dihydroxyacetone phosphate acyltransferase (GNPAT, A4IF87); CDP-diacylglycerol--glycerol-3-phosphate 3-phosphatidyltransferase, mitochondrial (PGS1, Q2KJ28); CRLS1 protein (CRLS1, A5PJS7); Protein tyrosine phosphatase, mitochondrial 1 (PTPMT1, Q2NKZ7); 1-acyl-sn-glycerol-3-phosphate acyltransferase delta (AGPAT4, Q5E9R2)

Metabolites
CDP-DG(18:1(11Z)/16:0); CDP-DG(18:1(9Z)/22:5(7Z,10Z,13Z,16Z,19Z)); CL(18:1(11Z)/16:0/18:1(9Z)/22:5(7Z,10Z,13Z,16Z,19Z)); Coenzyme A; Cytidine monophosphate; Cytidine triphosphate; Dihydroxyacetone phosphate; Glycerol 3-phosphate; Hydrogen Ion; LPA(18:1(11Z)/0:0); NAD; NADH; PA(18:1(11Z)/16:0); PG(18:1(11Z)/16:0); PGP(18:1(11Z)/16:0); Palmityl-CoA; Phosphate; Pyrophosphate; Water; cis-Vaccenoyl-CoA

Description
Cardiolipin (CL) is an important component of the inner mitochondrial membrane where it constitutes about 20% of the total lipid composition. It is essential for the optimal function of numerous enzymes that are involved in mitochondrial energy metabolism. (Wikipedia) Cardiolipin biosynthesis occurs mainly in the mitochondria, but there also exists an alternative synthesis route for CDP-diacylglycerol that takes place in the endoplasmic reticulum. This second route may supplement this pathway. All membrane-localized enzymes are coloured dark green in the image. First, dihydroxyacetone phosphate (or glycerone phosphate) from glycolysis is used by the cytosolic enzyme glycerol-3-phosphate dehydrogenase [NAD(+)] to synthesize sn-glycerol 3-phosphate. Second, the mitochondrial outer membrane enzyme glycerol-3-phosphate acyltransferase esterifies an acyl-group to the sn-1 position of sn-glycerol 3-phosphate to form 1-acyl-sn-glycerol 3-phosphate (lysophosphatidic acid or LPA). Third, the enzyme 1-acyl-sn-glycerol-3-phosphate acyltransferase converts LPA into phosphatidic acid (PA or 1,2-diacyl-sn-glycerol 3-phosphate) by esterifying an acyl-group to the sn-2 position of the glycerol backbone. PA is then transferred to the inner mitochondrial membrane to continue cardiolipin synthesis. Fourth, magnesium-dependent phosphatidate cytidylyltransferase catalyzes the conversion of PA into CDP-diacylglycerol. Fifth, CDP-diacylglycerol--glycerol-3-phosphate 3-phosphatidyltransferase synthesizes phosphatidylglycerophosphate (PGP). Sixth, phosphatidylglycerophosphatase and protein-tyrosine phosphatase dephosphorylates PGP to form phosphatidylglycerol (PG). Last, cardiolipin synthase catalyzes the synthesis of cardiolipin by transferring a phosphatidyl group from a second CDP-diacylglycerol to PG. It requires a divalent metal cation cofactor.